beta-Alanine Metabolism (SMP0448910)

Organism: Escherichia coli O127:H6 str. E2348/69
Category: Metabolite Pathway / Metabolic
Propagated by homology from SMP0000915

Summary:
Beta-Alanine metabolism starts as a product of aspartate metabolism. Aspartate is decarboxylated by aspartate 1-decarboxylase, releasing carbon dioxide and beta-alanine. Beta-Alanine is then metabolized through a pantothenate synthease resulting in pantothenic acid. Pantothenic acid then undergoes phosphorylation through an ATP-driven pantothenate kinase, resulting in D-4-phosphopantothenate. Pantothenate, vitamin B5, is a precursor for synthesis of 4'-phosphopantetheine moiety of coenzyme A and acyl carrier protein. Plants and microorganisms can synthesize pantothenate de novo, but animals must obtain it from diet. Enzymes of beta-alanine metabolism are targets for anti-microbial drugs.

References:
PMID 8837478, PMID 8202364, PMID 9278503, PMID 16738553